Path2Models BMID000000142452: Zeatin biosynthesis
Organism: Paenibacillus mucilaginosus K02
1 reaction and 1 gene.
The model assigns no subsystems; reactions are grouped by the KEGG pathway of their KEGG reaction, so a group may be only a fragment of its pathway. Arrows are two-way because the pipeline did not curate directions.

- Dimethylallyl diphosphate + polynucleotide ⇌ diphosphate(3-) + tRNA containing 6-isopentenyladenosine in the intracellular. delta2-isopentenyl-diphosphate:tRNA isopentenyltransferase (EC 2.5.1.75, 2.5.1.8), encoded by B2K_15875.